Fructose and mannose metabolism in Clostridium acetobutylicum ATCC 824
Subsystem of KBase model GCF_000008765.1, a genome-scale metabolic model of Clostridium acetobutylicum ATCC 824. It holds 6 reactions and 9 genes.
The model file names no subsystems; reactions are grouped by the subsystem or pathway that their identifiers have in BiGG, VMH, KEGG or MetaCyc, so a group may be only a fragment of its pathway.

- ATP + D-fructose-1-phosphate <-> ADP + H+ + D-fructose-1,6-bisphosphate in the cytosol. ATP:D-fructose-1-phosphate 6-phosphotransferase (EC 2.7.1.56), encoded by CA_C0232 and CA_C2951. KEGG R02071.
- D-fructose-1-phosphate <-> Glycerone-phosphate + D-Glyceraldehyde in the cytosol. D-Fructose 1-phosphate D-glyceraldehyde-3-phosphate-lyase (EC 4.1.2.13), encoded by CA_C0827. KEGG R02568.
- NADP + GDP-L-fucose <-> NADPH + H+ + GDP-4-dehydro-D-rhamnose in the cytosol. GDP-L-fucose:NADP+ 4-oxidoreductase (3,5-epimerizing) (EC 1.1.1.271), encoded by CA_C2179. KEGG R05692.
- D-mannose-6-phosphate <-> D-Mannose1-phosphate in the cytosol. D-Mannose 6-phosphate 1,6-phosphomutase (EC 5.4.2.8), encoded by CA_C2981. KEGG R01818.
- GTP + D-Mannose1-phosphate <-> PPi + GDP-mannose in the cytosol. GTP:alpha-D-mannose-1-phosphate guanylyltransferase (EC 2.7.7.13), encoded by CA_C3072 and CA_C2981 and CA_C3058 and CA_C2968. KEGG R00885.
- GDP-mannose -> H2O + GDP-4-dehydro-D-rhamnose in the cytosol. GDP-mannose 4,6-hydro-lyase (GDP-4-dehydro-6-deoxy-D-mannose-forming) (EC 4.2.1.47), encoded by CA_C2180. KEGG R00888.